S4_minglc_871_04-11-2021 (andreas-wagner-uzh/community-assembly-2022): One carbon pool by folate
Organism: an organism or community that the file does not name
3 reactions.
The model file names no subsystems; reactions are grouped by the subsystem or pathway that their identifiers have in BiGG, VMH, KEGG or MetaCyc, so a group may be only a fragment of its pathway.

1. 5-methyltetrahydrofolate:NADP+ oxidoreductase (R01224)
   NADPH + H+ + 5-10-Methylenetetrahydrofolate -> NADP + 5mthf  (cytosol)

2. Dihydrofolate:NADP+ oxidoreductase (R02236)
   NADP + dhf <-> NADPH + H+ + Folate  (cytosol)

3. dihydrofolate reductase (R00940)
   2 NADPH + 2 H+ + Folate -> 2 NADP + Tetrahydrofolate  (cytosol)